One subsystem of AGORA2 Helicobacter pylori Hp H 24, a genome-scale metabolic model of Helicobacter pylori Hp H 24, version 2.01: 8 reactions and 8 genes.
Reactions are grouped by the subsystem they have in other AGORA2 strains.

1. 8-amino-7-oxononanoate synthase, EC 2.3.1.47
   L-alanine + H+ + Pimeloyl-CoA <-> 8-Amino-7-oxononanoate + CO2 + CoA  (cytoplasm)
   MetaNetX MNXR733

2. adenosylmethionine-8-amino-7-oxononanoate transaminase, EC 2.6.1.62
   8-Amino-7-oxononanoate + S-Adenosyl-L-methionine <-> S-Adenosyl-4-methylthio-2-oxobutanoate + 7,8-Diaminononanoate  (cytoplasm)
   Genes: 992039.3.1259.peg
   MetaNetX MNXR700

3. dethiobiotin synthase, EC 6.3.3.3
   ATP + CO2 + 7,8-Diaminononanoate -> ADP + Dethiobiotin + 3 H+ + phosphate  (cytoplasm)
   Genes: 992039.3.222.peg
   MetaNetX MNXR1455

4. Biotin synthase, EC 2.8.1.6
   S-Adenosyl-L-methionine + Dethiobiotin + Sulfur -> Biotin + 5-Deoxyadenosine + H+ + L-methionine  (cytoplasm)
   Genes: 992039.3.1668.peg
   MetaNetX MNXR81823

5. Biotin sulfoxide reductase, EC 1.-.-.-
   d-biotin d-sulfoxide + H+ + NADH -> Biotin + H2O + NAD+  (cytoplasm)
   Genes: DV44_RS06075 or WP_000028338.1
   MetaNetX MNXR26767

6. Biotin sulfoxide reductase, EC 1.-.-.-
   d-biotin d-sulfoxide + H+ + NADPH -> Biotin + H2O + NADP+  (cytoplasm)
   Genes: WP_000028338.1 or DV44_RS06075
   MetaNetX MNXR26768

7. biotin-carboxyl-carrier-protein:carbon-dioxide ligase (ADP-forming)
   Holocarboxylase (biotin covalent bound to Lys residue of apoC) + ATP + Bicarbonate -> ADP + Carboxybiotin-carboxyl-carrier protein + H+ + phosphate  (cytoplasm)
   Genes: unknown gene and DV44_RS05890 and DV44_RS05895 and unknown gene

8. Malonyl-CoA methyltransferase BioC, EC 2.1.1.197
   S-Adenosyl-L-methionine + Malonyl-CoA -> S-Adenosyl-L-homocysteine + Malonyl-CoA methyl ester  (cytoplasm)
   Genes: 992039.3.1515_2.peg

Genes: 992039.3.1259.peg, DV44_RS06075, WP_000028338.1, DV44_RS05890, DV44_RS05895, 992039.3.1668.peg, 992039.3.222.peg, 992039.3.1515_2.peg

Subsystem: Biotin metabolism